One subsystem of GCA_900637515.1 (dienerlab/2026_strain_course), a genome-scale metabolic model of an organism or community that the file does not name: 5 reactions and 1 gene.

1. Benzaldehyde:NAD+ oxidoreductase, EC 1.2.1.29
   H2O + NAD + Benzaldehyde <-> 2 H+ + NADH + Benzoate  (cytosol)
   Genes: LR134375_1_1434
   KEGG R01419, R01486; MetaNetX MNXR96365

2. Gentisate aldehyde:NAD+ oxidoreductase, EC 1.2.1.29
   H2O + NAD + Gentisate aldehyde <-> 2 H+ + NADH + Gentisate  (cytosol)
   Genes: LR134375_1_1434
   KEGG R02655; MetaNetX MNXR105348

3. 4-Hydroxyphenylacetaldehyde:NAD+ oxidoreductase, EC 1.2.1.29
   H2O + NAD + 4-Hydroxyphenylacetaldehyde <-> 2 H+ + NADH + 4-Hydroxyphenylacetate  (cytosol)
   Genes: LR134375_1_1434
   MetaNetX MNXR95004

4. 3,4-Dihydroxyphenylacetaldehyde:NAD+ oxidoreductase, EC 1.2.1.3
   H2O + NAD + Protocatechuatealdehyde <-> 2 H+ + NADH + Homoprotocatechuate  (cytosol)
   Genes: LR134375_1_1434
   KEGG R03300; MetaNetX MNXR94831

5. p-cumic aldehyde:NAD+ oxidoreductase, EC 1.2.1.29
   H2O + NAD + Cuminaldehyde <-> 2 H+ + NADH + p-Cumate  (cytosol)
   Genes: LR134375_1_1434
   KEGG R05235; MetaNetX MNXR109411

Subsystem: p-cymene degradation to p-cumate